One subsystem of Shewanella_sp._MR-4_SEED_model (yw595/SEED), a genome-scale metabolic model of Shewanella sp.: 3 reactions and 3 genes.

- L-Threonine <=> Glycine + Acetaldehyde in the cytosol. L-Threonine acetaldehyde-lyase (EC 4.1.2.5), encoded by peg.1253.
- Acetyl-CoA + Glycine <=> CoA + L-2-Amino-acetoacetate in the cytosol. Succinyl-CoA:glycine C-succinyl-transferase(decarboxylating) (EC 2.3.1.37), encoded by peg.4049.
- NAD + L-Threonine <=> NADH + H+ + L-2-Amino-acetoacetate in the cytosol. L-Threonine:NAD+ oxidoreductase (EC 1.1.1.103), encoded by peg.4050.

Subsystem: Threonine degradation